CoA synthesis in Roseomonas mucosa ATCC BAA-692
Subsystem of AGORA 1.03 Roseomonas mucosa ATCC BAA-692, a genome-scale metabolic model of Roseomonas mucosa ATCC BAA-692. It holds 11 reactions and 10 genes.

- apoprotein + CoA → acyl carrier protein + H+ + adenosine 3,5-bismonophosphate(4-) in the cytosol. acyl-carrier protein synthase (EC 2.7.8.7), encoded by g.242544.CDS.1674 or g.242544.CDS.505.
- 2-Dehydropantoate ⇌ 3-methyl-2-oxobutanoate + formaldehyde in the cytosol. 2 dehydropantoate formaldehyde lyase 3 methyl 2 oxobutanoate forming, encoded by g.242544.CDS.254.
- 3-methyl-2-oxobutanoate + H2O + 5,10-Methylenetetrahydrofolate → 2-Dehydropantoate + 5,6,7,8-Tetrahydrofolate in the cytosol. 3-methyl-2-oxobutanoate hydroxymethyltransferase (EC 2.1.2.11), encoded by g.242544.CDS.254.
- 2-Dehydropantoate + H+ + NADPH ⇌ NADP+ + (R)-Pantoate in the cytosol. 2 dehydropantoate 2 reductase, encoded by g.242544.CDS.1348 or g.242544.CDS.894 or g.242544.CDS.894.
- beta-alanine + ATP + (R)-Pantoate → AMP + H+ + (R)-Pantothenate + Diphosphate in the cytosol. pantothenate synthase (EC 6.3.2.1), encoded by unknown gene.
- ATP + (R)-Pantothenate → D-4-Phosphopantothenate + ADP + H+ in the cytosol. Pantothenate Kinase (EC 2.7.1.33), encoded by g.242544.CDS.754.
- D-4-Phosphopantothenate + ATP + L-cysteine → N-((R)-4-Phosphopantothenoyl)-L-cysteine + AMP + H+ + Diphosphate in the cytosol. Phosphopantothenate-Cysteine Ligase (EC 6.3.2, 6.3.2.5), encoded by g.242544.CDS.2927.
- N-((R)-4-Phosphopantothenoyl)-L-cysteine + H+ → CO2 + Pantetheine 4-phosphate in the cytosol. Phosphopantothenoylcysteine Decarboxylase (EC 4.1.1.36), encoded by g.242544.CDS.2927 and g.242544.CDS.2927.
- ATP + H+ + Pantetheine 4-phosphate → Dephospho-CoA + Diphosphate in the cytosol. Phosphopantetheine Adenylyltransferase (Ec 2.7.7.3), encoded by g.242544.CDS.1269 or g.242544.CDS.1882.
- ATP + Dephospho-CoA → ADP + CoA + H+ in the cytosol. Dephospho Coenzyme A Kinase (EC 2.7.1.24), encoded by g.242544.CDS.3009.
- D-4-Phosphopantothenate + CTP + L-cysteine → N-((R)-4-Phosphopantothenoyl)-L-cysteine + CMP + H+ + Diphosphate in the cytosol. (R)-4-Phosphopantothenate:L-Cysteine Ligase Ec:6.3.2.5, encoded by g.242544.CDS.2927.